1263004.0 (lanl/friendlyNets): genome-scale metabolic model of Firmicutes bacterium CAG:137
File 1263004.0.xml in the GitHub repository lanl/friendlyNets.

The model has 859 reactions, 882 metabolites and 451 genes. Metabolites by compartment: cytosol 792, extracellular space 90.
The model file names no subsystems; reactions are grouped by the subsystem or pathway that their identifiers have in BiGG, VMH, KEGG or MetaCyc, so a group may be only a fragment of its pathway.

Subsystems (reactions, genes):
- Reactions with no subsystem: 228, 150
- Transport: 98, 59
- Exchange and demand reactions: 93, 0
- Pyrimidine metabolism: 51, 30
- Purine metabolism: 48, 29
- Porphyrin and chlorophyll metabolism: 33, 20
- Fatty acid biosynthesis: 24, 9
- Alanine, aspartate and glutamate metabolism: 12, 16
- Lysine biosynthesis: 12, 7
- Nicotinate and nicotinamide metabolism: 12, 9
- Glycolysis / Gluconeogenesis: 11, 19
- Glycine, serine and threonine metabolism: 11, 15
- Amino sugar and nucleotide sugar metabolism: 11, 8
- Terpenoid backbone biosynthesis: 11, 6
- Ubiquinone and other terpenoid-quinone biosynthesis: 10, 4
- One carbon pool by folate: 9, 8
- Cysteine and methionine metabolism: 8, 8
- Thiamine metabolism: 8, 6
- biotin biosynthesis I: 8, 3
- Peptidoglycan biosynthesis: 7, 5
- Citrate cycle (TCA cycle): 7, 7
- Arginine and proline metabolism: 7, 7
- Galactose metabolism: 7, 7
- Pantothenate and CoA biosynthesis: 6, 3
- Pentose phosphate pathway: 6, 6
- Glycerophospholipid metabolism: 5, 5
- Propanoate metabolism: 5, 9
- Starch and sucrose metabolism: 4, 5
- Biotin metabolism: 4, 1
- Vitamin B6 metabolism: 4, 2
- Methane metabolism: 3, 4
- Phenylalanine metabolism: 3, 8
- Lipopolysaccharide biosynthesis: 3, 3
- Glyoxylate and dicarboxylate metabolism: 3, 4
- Valine, leucine and isoleucine degradation: 3, 1
- Pyruvate metabolism: 3, 3
- Butanoate metabolism: 3, 3
- D-Glutamine and D-glutamate metabolism: 3, 4
- superpathway of chorismate metabolism: 3, 0
- ubiquinol-8 biosynthesis (eukaryotic): 3, 0
- glycine biosynthesis II: 3, 0
- Lysine degradation: 2, 1
- Histidine metabolism: 2, 2
- Taurine and hypotaurine metabolism: 2, 2
- Riboflavin metabolism: 2, 1
- Carbon fixation in photosynthetic organisms: 2, 3
- Lipoic acid metabolism: 2, 1
- C5-Branched dibasic acid metabolism: 2, 3
- Phenylalanine, tyrosine and tryptophan biosynthesis: 2, 2
- Fructose and mannose metabolism: 2, 1
- ATP biosynthesis: 2, 6
- adenosylcobalamin biosynthesis II (aerobic): 2, 1
- D-Alanine metabolism: 2, 4
- Sulfur metabolism: 2, 1
- Glycerolipid metabolism: 2, 4
- long-chain fatty acid activation: 2, 1
- Folate biosynthesis: 2, 1
- Nitrogen metabolism: 2, 0
- L-methionine biosynthesis I: 2, 0
- S-adenosyl-L-methionine cycle I: 1, 1
- Pentose and glucuronate interconversions: 1, 1
- (aminomethyl)phosphonate degradation: 1, 1
- poly(ribitol phosphate) wall teichoic acid biosynthesis I (B. subtilis): 1, 1
- L-lysine biosynthesis I: 1, 2
- citrate lyase activation: 1, 1
- superoxide radicals degradation: 1, 1
- rubber biosynthesis: 1, 1
- glycerol degradation V: 1, 1
- Glutathione metabolism: 1, 2
- aerobic respiration I (cytochrome c): 1, 1
- enterobacterial common antigen biosynthesis: 1, 1
- Benzoate degradation: 1, 1
- Streptomycin biosynthesis: 1, 1
- 9-decynoate biosynthesis: 1, 1
- sedoheptulose bisphosphate bypass: 1, 2
- Sphingolipid metabolism: 1, 1
- thiamine diphosphate biosynthesis I (E. coli): 1, 1
- reductive acetyl coenzyme A pathway I (homoacetogenic bacteria): 1, 1
- S-methyl-5'-thioadenosine degradation III: 1, 1
- methylerythritol phosphate pathway I: 1, 2
- UDP-N-acetyl-beta-L-fucosamine biosynthesis: 1, 1
- glycogen degradation I: 1, 1
- Valine, leucine and isoleucine biosynthesis: 1, 0
- Tryptophan metabolism: 1, 0
- L-lysine degradation VII: 1, 0
- trehalose biosynthesis I: 1, 0
- pyridoxal 5'-phosphate biosynthesis II: 1, 0
- assimilatory sulfate reduction II: 1, 0
- L-cysteine degradation II: 1, 0

Biomass reaction biomass: 0.00719528 Siroheme + 0.00719528 Mn2+ + 0.0544956 L-Tryptophan + 0.00309563 glycerol teichoic acid (n=45), linked, unsubstituted + 0.0251172 Phosphatidylglycerol dioctadecanoyl + 0.00719528 Sulfate + 0.00309563 Stearoyllipoteichoic acid (n=24), linked, glucose substituted + 0.00719528 Heme + 0.0251172 Stearoylcardiolipin (B. subtilis) + 0.00309563 glycerol teichoic acid (n=45), linked, D-ala substituted + 0.00309563 tcam + 0.00719528 Ca2+ + 0.00719528 GSH + 0.00309563 Stearoyllipoteichoic acid (n=24), linked, D-alanine substituted + 0.00719528 Cl- + 0.00309563 glycerol teichoic acid (n=45), linked, glucose substituted + 0.0116907 dGTP + 0.00719528 S-Adenosyl-L-methionine + 0.409331 Glycine + 0.176189 L-Phenylalanine + RNA transcription + Protein biosynthesis + 0.161028 L-Proline + 0.00719528 Calomide + 0.00719528 Tetrahydrofolate + 0.00719528 FAD + 0.0151845 TTP + 0.0424026 GTP + 0.11104 L-Tyrosine + 0.186842 L-Threonine + 0.00309563 Stearoyllipoteichoic acid (n=24), linked, unsubstituted + 0.267561 L-Alanine + 0.0261242 CTP + 0.261005 L-Glutamine + 0.0251172 phosphatidylethanolamine dioctadecanoyl + 41.2914 ATP + 0.00719528 NADP + 0.056954 L-Cysteine + 0.00719528 Fe2+ + 0.00719528 BIOT + 0.193398 L-Arginine + 0.00719528 Putrescine + 0.34746 L-Leucine + 0.00719528 UDP-N-acetylglucosamine + 0.00719528 CoA + 0.00719528 ACP + 0.00719528 Spermidine + 0.00309563 Stearoyllipoteichoic acid (n=24), linked, N-acetyl-D-glucosamine + 0.148326 L-Aspartate + 0.00719528 TPP + 0.00719528 Mg + 0.00309563 Bactoprenyl diphosphate + 0.00719528 NAD + DNA replication + 0.261005 L-Glutamate + 0.00309563 Peptidoglycan polymer (n subunits) + 0.0151845 dATP + 0.00719528 FMN + 0.00719528 K+ + 0.216753 L-Serine + 0.00719528 Zn2+ + 0.00719528 Menaquinone 8 + 0.307716 L-Valine + 0.148326 L-Asparagine + 41.257 H+ + 0.0819482 L-Histidine + 0.113498 L-Methionine + 0.0116907 dCTP + 0.00719528 Riboflavin + 0.270429 L-Isoleucine + 0.0282247 UTP + 0.00719528 5-Methyltetrahydrofolate + 0.00719528 fe3 + 0.323695 L-Lysine + 0.00719528 10-Formyltetrahydrofolate + 0.00719528 Ubiquinone-8 + 0.00719528 Co2+ + 0.00719528 Cu2+ + 0.00719528 Pyridoxal phosphate + 0.00719528 2-Demethylmenaquinone 8 => 0.00719528 apo-ACP + Biomass + 0.00719528 Cobinamide + 41.2498 Phosphate + 0.00719528 Dimethylbenzimidazole + 41.257 ADP + 0.0123825 Peptidoglycan polymer (n-1 subunits) + 45.354 H2O + 0.184897 PPi